One subsystem of Gut microbiome atlas model msp_1164, a genome-scale metabolic model of [Faecalibacterium] sp. CAG:1138 (metagenomic species pangenome msp_1164): 9 reactions.
The model file names no subsystems; reactions are grouped by the subsystem or pathway that their identifiers have in BiGG, VMH, KEGG or MetaCyc, so a group may be only a fragment of its pathway.

1. sn-Glycero-3-phosphocholine glycerophosphohydrolase, EC 3.1.4.2, 3.1.4.46
   H2O + Glycerophosphocholine → Glycerol-3-phosphate + Choline  (cytosol)

2. sn-Glycerol-3-phosphate:(acceptor) 2-oxidoreductase, EC 1.1.99.5
   FAD + Glycerol-3-phosphate ⇌ Glycerone-phosphate + FADH2  (cytosol)

3. sn-Glycerol-3-phosphate:NAD+ 2-oxidoreductase, EC 1.1.1.8, 1.1.1.94, 1.1.1.261
   NADH + H+ + Glycerone-phosphate → NAD + Glycerol-3-phosphate  (cytosol)

4. CDPdiacylglycerol:sn-glycerol-3-phosphate 3-phosphatidyltransferase, EC 2.7.8.5
   Glycerol-3-phosphate + CDP-diacylglycerol → CMP + Phosphatidylglycerophosphate  (cytosol)

5. sn-Glycerol-3-phosphate:NADP+ 2-oxidoreductase, EC 1.1.1.261, 1.1.1.94
   NADPH + H+ + Glycerone-phosphate → NADP + Glycerol-3-phosphate  (cytosol)

6. sn-Glycero-3-phosphoethanolamine glycerophosphohydrolase, EC 3.1.4.2, 3.1.4.46
   H2O + Glycerophosphoethanolamine → Glycerol-3-phosphate + Aminoethanol  (cytosol)

7. CTP:phosphatidate cytidyltransferase, EC 2.7.7.41
   CTP + 1,2-diacyl-sn-glycerol 3-phosphate ⇌ PPi + CDP-diacylglycerol  (cytosol)

8. rxn06081, EC 2.7.8.-
   CDP-diacylglycerol + Phosphatidylglycerol → CMP + Cardiolipin  (cytosol)

9. cardiolipin synthase, EC 2.7.8.-
   2 Phosphatidylglycerol ⇌ Glycerol + Cardiolipin  (cytosol)

Subsystem: Glycerophospholipid metabolism